One subsystem of blankName (QuantitativeBiology/ai-hackathon-humangem), a genome-scale metabolic model of Homo sapiens: 93 reactions and 101 genes.

1. 5-Diphosphoinositol pentakisphosphate diphosphohydrolase, EC 2.7.4.21
   5-pp-inspP5 + H2O -> H+ + myo-inositol-hexakisphosphate + Pi  (nucleus)
   Genes: IP6K2 or PPIP5K2 or IP6K3 or PPIP5K1 or IP6K1

2. ATP:1D-myo-inositol-1,3,4,6-tetrakisphosphate 5-phosphotransferase, EC 2.7.1.151
   1D-myo-inositol-1,3,4,6-tetrakisphosphate + ATP -> 1D-myo-inositol-1,3,4,5,6-pentakisphosphate + ADP + H+  (nucleus)
   Genes: IPMK

3. MAR08836, EC 2.7.4.21
   1D-myo-inositol-bisdiphosphate-tetrakisphosphate + 2 H2O -> 1D-myo-inositol-1,3,4,5,6-pentakisphosphate + H+ + Pi + PPi  (nucleus)
   Genes: IP6K2 or PPIP5K2 or IP6K3 or PPIP5K1 or IP6K1

4. Phosphatidylinositol 4-Phosphate 3-Kinase, Endoplasmic Reticulum, EC 2.7.1.68
   ATP + 1-phosphatidyl-1D-myo-inositol-4-phosphate -> ADP + H+ + 1-phosphatidyl-1D-myo-inositol-3,4-bisphosphate  (endoplasmic reticulum)
   Genes: PIK3C2B
   Evidence: PMID 9830063

5. MAR00663, EC 3.1.4.11
   H2O + PI pool -> 1,2-diacylglycerol-LD-PI pool + H+ + inositol-1-phosphate  (cytosol)
   Genes: PLCB4 or PLCH1 or PLCD4 or PLCG1 or PLCB2 or PLCE1 or PLCZ1 or PLCH2 or PLCB3 or PLCD3 or PLCB1 or PLCD1 or PLCG2 or PLCXD2
   Evidence: PMID 11509606, 7356635

6. MAR04308, EC 5.5.1.4
   inositol-1-phosphate -> glucose-6-phosphate  (cytosol)
   Genes: ISYNA1
   Evidence: PMID 12941308

7. 1D-myo-inositol-3-phosphate lyase (isomerizing), EC 5.5.1.4
   glucose-6-phosphate -> 1D-myo-inositol-3-phosphate  (cytosol)
   Genes: ISYNA1

8. 1D-myo-inositol 3-phosphate phosphohydrolase, EC 3.1.3.25
   1D-myo-inositol-3-phosphate + H2O -> inositol + Pi  (cytosol)
   Genes: BPNT2 or IMPA1 or IMPA2

9. myo-Inositol:oxygen oxidoreductase, EC 1.13.99.1
   inositol + O2 -> glucuronate + H+ + H2O  (cytosol)
   Genes: MIOX
   Evidence: PMID 15504367, 2226462, 6822903

10. 1D-myo-inositol 1-phosphate phosphohydrolase, EC 3.1.3.25
   H2O + inositol-1-phosphate -> inositol + Pi  (cytosol)
   Genes: BPNT2 or IMPA1 or IMPA2
   Evidence: PMID 1319157, 2829849, 2906139, 2999094

11. ATP:1-phosphatidyl-1D-myo-inositol 3-phosphotransferase, EC 2.7.1.137
   ATP + PI pool -> 1-phosphatidyl-1D-myo-inositol-3-phosphate + ADP + H+  (cytosol)
   Genes: PIK3C3

12. 1-Phosphatidyl-1D-myo-inositol 3-phosphate 3-phosphohydrolase, EC 3.1.3.64
   1-phosphatidyl-1D-myo-inositol-3-phosphate + H2O -> PI pool + Pi  (cytosol)
   Genes: MTMR12 or MTM1
   Evidence: PMID 7556092

13. ATP:1-Phosphatidyl-1D-myo-inositol 4-phosphotransferase, EC 2.7.1.67
   ATP + PI pool -> 1-phosphatidyl-1D-myo-inositol-4-phosphate + ADP + H+  (cytosol)
   Genes: PI4K2B or PI4KB or PI4K2A or PI4KA
   Evidence: PMID 7556092

14. ATP:1-Phosphatidyl-1D-myo-inositol 4-phosphotransferase, EC 3.1.3.-
   1-phosphatidyl-1D-myo-inositol-4-phosphate + H2O -> PI pool + Pi  (cytosol)
   Genes: MTMR7 or PHPT1 or MTMR1 or MTMR2 or MTMR8 or TNS2 or NT5DC3 or FIG4 or NT5C or SGPP1 or CTDSPL2 or PTPRQ or MTMR6 or DUSP11 or SGPP2 or MTMR14 or INPPL1 or PMPCA or INPP5F or NT5M or PLPP6 or SACM1L or MDP1
   Evidence: PMID 7556092

15. MAR06579, EC 2.7.1.68
   ATP + PI pool -> 1-phosphatidyl-1D-myo-inositol-5-phosphate + ADP + H+  (cytosol)
   Genes: PIP5K1B or PIP5K1A or PIP5KL1 or PIP5K1C
   Evidence: PMID 9211928, 10231032, 11493657, 10358929

16. ATP:1-phosphatidyl-1D-myo-inositol-5-phosphate 4-phosphotransferase, EC 2.7.1.149
   1-phosphatidyl-1D-myo-inositol-5-phosphate + ATP -> ADP + H+ + phosphatidylinositol-4,5-bisphosphate  (cytosol)
   Genes: PIP4K2A or PIP4K2C or PIP4K2B
   Evidence: PMID 9356448, 7567999, 11756679, 9295334, 7567999, 11756679, 9356448, 7556092

17. Phosphatidyl-myo-inositol-4,5-bisphosphate 4-phosphohydrolase, EC 3.1.3.36
   H2O + phosphatidylinositol-4,5-bisphosphate -> 1-phosphatidyl-1D-myo-inositol-4-phosphate + Pi  (cytosol)
   Genes: SYNJ2 or OCRL or INPP5E or SYNJ1 or INPP5B

18. ATP:1-phosphatidyl-1D-myo-inositol-4-phosphate 3-phosphotransferase, EC 2.7.1.154
   1-phosphatidyl-1D-myo-inositol-4-phosphate + ATP -> 1-phosphatidyl-1D-myo-inositol-3,4-bisphosphate + ADP + H+  (cytosol)
   Genes: (PIK3C2A and PIK3C2B) or PIK3C2G or PIK3R5

19. 1-phosphatidyl-1D-myo-inositol-3,4-bisphosphate 4-phosphohydrolase, EC 3.1.3.66
   1-phosphatidyl-1D-myo-inositol-3,4-bisphosphate + H2O -> 1-phosphatidyl-1D-myo-inositol-3-phosphate + Pi  (cytosol)
   Genes: INPP4A or INPP4B

20. ATP:1-phosphatidyl-1D-myo-inositol-3-phosphate 5-phosphotransferase, EC 2.7.1.150
   1-phosphatidyl-1D-myo-inositol-3-phosphate + ATP -> 1-phosphatidyl-myo-inositol-3,5-bisphosphate + ADP + H+  (cytosol)
   Genes: PIKFYVE
   Evidence: PMID 9211928, 10231032, 11493657, 10358929

21. MAR06545, EC 3.1.3.-
   1-phosphatidyl-myo-inositol-3,5-bisphosphate + H2O -> 1-phosphatidyl-1D-myo-inositol-3-phosphate + Pi  (cytosol)
   Genes: MTMR7 or PHPT1 or MTMR1 or MTMR2 or MTMR8 or TNS2 or NT5DC3 or FIG4 or NT5C or SGPP1 or CTDSPL2 or PTPRQ or MTMR6 or DUSP11 or SGPP2 or MTMR14 or INPPL1 or PMPCA or INPP5F or ASB12 or NT5M or PLPP6 or SACM1L or MDP1

22. MAR08813, EC 2.7.1.68
   1-phosphatidyl-1D-myo-inositol-3-phosphate + ATP -> 1-phosphatidyl-1D-myo-inositol-3,4-bisphosphate + ADP + H+  (cytosol)
   Genes: PIP5K1B or PIP5K1A or PIP5KL1 or PIP5K1C

23. 1-Phosphatidyl-1D-myo-inositol 3,4-bisphosphate 3-phosphohydrolase, EC 3.1.3.67
   1-phosphatidyl-1D-myo-inositol-3,4-bisphosphate + H2O -> 1-phosphatidyl-1D-myo-inositol-4-phosphate + Pi  (cytosol)
   Genes: TPTE2 or PTEN

24. ATP:1-phosphatidyl-1D-myo-inositol-4-phosphate 5-phosphotransferase, EC 2.7.1.68
   1-phosphatidyl-1D-myo-inositol-4-phosphate + ATP -> ADP + H+ + phosphatidylinositol-4,5-bisphosphate  (cytosol)
   Genes: PIP5K1B or PIP5K1A or PIP5KL1 or PIP5K1C

25. 1-phosphatidyl-1D-myo-inositol-4,5-bisphosphate 4-phosphohydrolase, EC 3.1.3.78
   H2O + phosphatidylinositol-4,5-bisphosphate -> 1-phosphatidyl-1D-myo-inositol-5-phosphate + Pi  (cytosol)
   Genes: PIP4P2 or PIP4P1

26. MAR06583, EC 3.1.3.67
   1-phosphatidyl-1D-myo-inositol-5-phosphate + H2O -> PI pool + Pi  (cytosol)
   Genes: TPTE2 or PTEN
   Evidence: PMID 7556092, 9367831

27. MAR06587, EC 2.7.1.137
   1-phosphatidyl-1D-myo-inositol-5-phosphate + ATP -> 1-phosphatidyl-myo-inositol-3,5-bisphosphate + ADP + H+  (cytosol)
   Genes: PIK3C3
   Evidence: PMID 9211928, 9043658, 11493657, 10358929

28. MAR08824, EC 2.7.1.137
   1-phosphatidyl-1D-myo-inositol-5-phosphate + ATP -> ADP + H+ + phosphatidylinositol-3,5-bisphosphate  (cytosol)
   Genes: PIK3C3

29. MAR06591, EC 3.1.3.-
   H2O + phosphatidylinositol-3,5-bisphosphate -> 1-phosphatidyl-1D-myo-inositol-5-phosphate + Pi  (cytosol)
   Genes: MTMR7 or PHPT1 or MTMR1 or MTMR2 or MTMR8 or TNS2 or NT5DC3 or FIG4 or NT5C or SGPP1 or CTDSPL2 or PTPRQ or MTMR6 or DUSP11 or SGPP2 or MTMR14 or INPPL1 or PMPCA or INPP5F or NT5M or PLPP6 or SACM1L or MDP1
   Evidence: PMID 7556092

30. MAR06595, EC 2.7.1.68
   ATP + phosphatidylinositol-3,5-bisphosphate -> ADP + H+ + phosphatidylinositol-3,4,5-trisphosphate  (cytosol)
   Genes: PIP5K1B or PIP5K1A or PIP5KL1 or PIP5K1C
   Evidence: PMID 9211928, 10231032, 11493657, 10358929

31. Phosphatidylinositol-3,4,5-trisphosphate 3-phosphohydrolase, EC 3.1.3.67
   H2O + phosphatidylinositol-3,4,5-trisphosphate -> phosphatidylinositol-4,5-bisphosphate + Pi  (cytosol)
   Genes: TPTE2 or PTEN

32. ATP:1-phosphatidyl-1D-myo-inositol-4,5-bisphosphate 3-phosphotransferase, EC 2.7.1.153
   ATP + phosphatidylinositol-4,5-bisphosphate -> ADP + H+ + phosphatidylinositol-3,4,5-trisphosphate  (cytosol)
   Genes: (PIK3CA and PIK3R1) or PIK3CB or PIK3R2 or PIK3CG or PIK3R3 or PIK3R5 or PIK3CD

33. 1-phosphatidyl-1D-myo-inositol-3,4,5-trisphosphate 5-phosphohydrolase, EC 3.1.3.-
   H2O + phosphatidylinositol-3,4,5-trisphosphate -> 1-phosphatidyl-1D-myo-inositol-3,4-bisphosphate + Pi  (cytosol)
   Genes: MTMR7 or PHPT1 or MTMR1 or MTMR2 or MTMR8 or TNS2 or NT5DC3 or FIG4 or NT5C or SGPP1 or CTDSPL2 or PTPRQ or MTMR6 or DUSP11 or SGPP2 or MTMR14 or INPPL1 or PMPCA or INPP5F or ASB12 or NT5M or PLPP6 or SACM1L or MDP1
   Evidence: PMID 7556092

34. MAR06592, EC 2.7.1.68
   1-phosphatidyl-1D-myo-inositol-3,4-bisphosphate + ATP -> ADP + H+ + phosphatidylinositol-3,4,5-trisphosphate  (cytosol)
   Genes: PIP5K1B or PIP5K1A or PIP5KL1 or PIP5K1C
   Evidence: PMID 9211928, 10231032, 11493657, 10358929

35. MAR06558, EC 3.1.3.67
   H2O + phosphatidylinositol-3,4,5-trisphosphate -> phosphatidylinositol-3,5-bisphosphate + Pi  (cytosol)
   Genes: TPTE2 or PTEN
   Evidence: PMID 7556092

36. 1-Phosphatidyl-1D-myo-inositol-4,5-bisphosphate inositoltrisphosphohydrolase, EC 3.1.4.11
   H2O + phosphatidylinositol-4,5-bisphosphate -> 1,2-diacylglycerol-LD-PI pool + D-myo-inositol-1,4,5-trisphosphate + H+  (cytosol)
   Genes: PLCB4 or PLCH1 or PLCD4 or PLCG1 or PLCB2 or PLCE1 or PLCZ1 or PLCH2 or PLCB3 or PLCD3 or PLCB1 or PLCD1 or PLCG2 or PLCXD2

37. D-myo-Inositol-1,4,5-trisphosphate 5-phosphohydrolase, EC 3.1.3.56
   D-myo-inositol-1,4,5-trisphosphate + H2O -> 1D-myo-inositol-1,4-bisphosphate + Pi  (cytosol)
   Genes: INPP5A or INPP5K or INPP5J

38. D-myo-Inositol-1,4-bisphosphate 1-phosphohydrolase, EC 3.1.3.57
   1D-myo-inositol-1,4-bisphosphate + H2O -> 1D-myo-inositol-4-phosphate + Pi  (cytosol)
   Genes: INPP1

39. 1D-myo-inositol 4-phosphate phosphohydrolase, EC 3.1.3.25
   1D-myo-inositol-4-phosphate + H2O -> inositol + Pi  (cytosol)
   Genes: BPNT2 or IMPA1 or IMPA2

40. MAR08806
   1D-myo-inositol-1,4-bisphosphate + H2O -> inositol-1-phosphate + Pi  (cytosol)

41. ATP:1D-myo-inositol-1,4,5-trisphosphate 3-phosphotransferase, EC 2.7.1.127
   ATP + D-myo-inositol-1,4,5-trisphosphate -> 1D-myo-inositol-1,3,4,5-tetrakisphosphate + ADP + H+  (cytosol)
   Genes: ITPKC or ITPKA or ITPKB

42. D-myo-Inositol 1,3,4,5-tetrakisphosphate 3-phosphohydrolase, EC 3.1.3.62
   1D-myo-inositol-1,3,4,5-tetrakisphosphate + H2O -> D-myo-inositol-1,4,5-trisphosphate + Pi  (cytosol)
   Genes: MINPP1

43. ATP:1D-myo-inositol-1,4,5-trisphosphate 6-phosphotransferase, EC 2.7.1.151
   ATP + D-myo-inositol-1,4,5-trisphosphate -> 1D-myo-inositol-1,4,5,6-tetrakisphosphate + ADP + H+  (cytosol)
   Genes: IPMK

44. ATP:1D-myo-inositol-1,4,5,6-tetrakisphosphate 3-phosphotransferase, EC 2.7.1.151
   1D-myo-inositol-1,4,5,6-tetrakisphosphate + ATP -> 1D-myo-inositol-1,3,4,5,6-pentakisphosphate + ADP + H+  (cytosol)
   Genes: IPMK

45. ATP:1D-myo-inositol-3,4,5,6-tetrakisphosphate 1-phosphotransferase, EC 2.7.1.134
   1D-myo-inositol-1,3,4,5,6-pentakisphosphate + ADP + H+ <-> 1D-myo-inositol-3,4,5,6-tetrakisphosphate + ATP  (cytosol)
   Genes: ITPK1

46. ATP:1D-myo-inositol 1,3,4,5,6-pentakisphosphate 2-phosphotransferase, EC 2.7.1.158
   1D-myo-inositol-1,3,4,5,6-pentakisphosphate + ATP -> ADP + H+ + myo-inositol-hexakisphosphate  (cytosol)
   Genes: IPPK

47. ATP:1D-myo-inositol-hexakisphosphate 5-phosphotransferase, EC 2.7.4.21
   ATP + myo-inositol-hexakisphosphate -> 5-pp-inspP5 + ADP  (cytosol)
   Genes: IP6K2 or PPIP5K2 or IP6K3 or PPIP5K1 or IP6K1

48. 5-Diphosphoinositol pentakisphosphate diphosphohydrolase, EC 3.6.1.52
   5-pp-inspP5 + H2O -> H+ + myo-inositol-hexakisphosphate + Pi  (cytosol)
   Genes: NUDT10 or NUDT4 or NUDT11 or NUDT3

49. ATP:1D-myo-inositol-5-diphosphate-pentakisphosphate phosphotransferase, EC 2.7.4.24
   5-pp-inspP5 + ATP -> 1D-myo-inositol-bisdiphosphate-tetrakisphosphate + ADP  (cytosol)
   Genes: PPIP5K2 or PPIP5K1

50. MAR08835, EC 2.7.4.21
   1D-myo-inositol-bisdiphosphate-tetrakisphosphate + 2 H2O -> 1D-myo-inositol-1,3,4,5,6-pentakisphosphate + H+ + Pi + PPi  (cytosol)
   Genes: IP6K2 or PPIP5K2 or IP6K3 or PPIP5K1 or IP6K1

51. MAR10067
   1D-myo-inositol-1,3,4,5,6-pentakisphosphate + H2O -> 1D-myo-inositol-1,4,5,6-tetrakisphosphate + Pi  (cytosol)
   Genes: IPMK

52. MAR10068
   1D-myo-inositol-1,4,5,6-tetrakisphosphate + H2O -> D-myo-inositol-1,4,5-trisphosphate + Pi  (cytosol)

53. D-myo-Inositol 1,3,4,5-tetrakisphosphate 5-phosphohydrolase, EC 3.1.3.56, 3.1.3.86
   1D-myo-inositol-1,3,4,5-tetrakisphosphate + H2O -> 1D-myo-inositol-1,3,4-trisphosphate + Pi  (cytosol)
   Genes: INPP5A or INPP5K or INPP5D or INPP5J

54. ATP:1D-myo-inositol-1,3,4-trisphosphate 5-phosphotransferase, EC 2.7.1.159
   1D-myo-inositol-1,3,4-trisphosphate + ATP -> 1D-myo-inositol-1,3,4,5-tetrakisphosphate + ADP + H+  (cytosol)
   Genes: ITPK1

55. ATP:1D-myo-inositol-1,3,4-trisphosphate 6-phosphotransferase, EC 2.7.1.159
   1D-myo-inositol-1,3,4-trisphosphate + ATP -> 1D-myo-inositol-1,3,4,6-tetrakisphosphate + ADP + H+  (cytosol)
   Genes: ITPK1

56. ATP:1D-myo-inositol-1,3,4,6-tetrakisphosphate 5-phosphotransferase, EC 2.7.1.140
   1D-myo-inositol-1,3,4,6-tetrakisphosphate + ATP -> 1D-myo-inositol-1,3,4,5,6-pentakisphosphate + ADP + H+  (cytosol)
   Genes: IPMK

57. D-myo-Inositol 1,3,4-trisphosphate 1-phosphohydrolase, EC 3.1.3.57
   1D-myo-inositol-1,3,4-trisphosphate + H2O -> 1D-myo-inositol-3,4-bisphosphate + Pi  (cytosol)
   Genes: INPP1

58. D-myo-Inositol-3,4-bisphosphate 4-phosphohydrolase, EC 3.1.3.66
   1D-myo-inositol-3,4-bisphosphate + H2O -> 1D-myo-inositol-3-phosphate + Pi  (cytosol)
   Genes: INPP4A or INPP4B

59. MAR08801
   1D-myo-inositol-1,3,4-trisphosphate + H2O -> inositol-1,3-bisphosphate + Pi  (cytosol)

60. D-myo-Inositol-1,3-bisphosphate 3-phosphohydrolase
   H2O + inositol-1,3-bisphosphate -> inositol-1-phosphate + Pi  (cytosol)
   Genes: MTM1

61. MAR08822, EC 3.1.4.11
   1-phosphatidyl-1D-myo-inositol-4-phosphate + H2O -> 1,2-diacylglycerol-LD-PI pool + 1D-myo-inositol-1,4-bisphosphate + H+  (cytosol)
   Genes: PLCB4 or PLCH1 or PLCD4 or PLCG1 or PLCB2 or PLCE1 or PLCZ1 or PLCH2 or PLCB3 or PLCD3 or PLCB1 or PLCD1 or PLCG2 or PLCXD2

62. MAR08815, EC 2.7.1.68
   1-phosphatidyl-1D-myo-inositol-3-phosphate + ATP -> ADP + H+ + phosphatidylinositol-3,5-bisphosphate  (cytosol)
   Genes: PIP5K1B or PIP5K1A or PIP5KL1 or PIP5K1C

63. MAR06580, EC 2.7.1.68
   ATP + PI pool -> 1-phosphatidyl-1D-myo-inositol-5-phosphate + ADP + H+  (Golgi apparatus)
   Genes: PIP5K1B or PIP5K1A or PIP5KL1 or PIP5K1C
   Evidence: PMID 9211928, 10231032, 11493657, 10358929

64. MAR06584, EC 3.1.3.67
   1-phosphatidyl-1D-myo-inositol-5-phosphate + H2O -> PI pool + Pi  (Golgi apparatus)
   Genes: TPTE2 or PTEN
   Evidence: PMID 7556092, 9367831

65. MAR06588, EC 2.7.1.137
   1-phosphatidyl-1D-myo-inositol-5-phosphate + ATP -> 1-phosphatidyl-myo-inositol-3,5-bisphosphate + ADP + H+  (Golgi apparatus)
   Genes: PIK3C3
   Evidence: PMID 9211928, 9043658, 11493657, 10358929

66. MAR06581, EC 2.7.1.68
   ATP + PI pool -> 1-phosphatidyl-1D-myo-inositol-5-phosphate + ADP + H+  (endoplasmic reticulum)
   Genes: PIP5K1B or PIP5K1A or PIP5KL1 or PIP5K1C
   Evidence: PMID 9211928, 10231032, 11493657, 10358929

67. MAR06585, EC 3.1.3.67
   1-phosphatidyl-1D-myo-inositol-5-phosphate + H2O -> PI pool + Pi  (endoplasmic reticulum)
   Genes: TPTE2 or PTEN
   Evidence: PMID 7556092, 9367831

68. ATP:1-phosphatidyl-1D-myo-inositol 3-phosphotransferase, EC 2.7.1.154
   ATP + PI pool -> 1-phosphatidyl-1D-myo-inositol-3-phosphate + ADP + H+  (endoplasmic reticulum)
   Genes: (PIK3C2A and PIK3C2B) or PIK3C2G

69. MAR06589, EC 2.7.1.137
   1-phosphatidyl-1D-myo-inositol-5-phosphate + ATP -> 1-phosphatidyl-myo-inositol-3,5-bisphosphate + ADP + H+  (endoplasmic reticulum)
   Genes: PIK3C3
   Evidence: PMID 9211928, 9043658, 11493657, 10358929

70. MAR08825, EC 2.7.1.154
   1-phosphatidyl-1D-myo-inositol-5-phosphate + ATP -> ADP + H+ + phosphatidylinositol-3,5-bisphosphate  (endoplasmic reticulum)
   Genes: (PIK3C2A and PIK3C2B) or PIK3C2G

71. MAR08799, EC 2.7.1.151
   1D-myo-inositol-1,3,4,5-tetrakisphosphate + ATP -> 1D-myo-inositol-1,3,4,5,6-pentakisphosphate + ADP + H+  (nucleus)
   Genes: IPMK

72. ATP:1D-myo-inositol-1,4,5,6-tetrakisphosphate 3-phosphotransferase, EC 2.7.1.151
   1D-myo-inositol-1,4,5,6-tetrakisphosphate + ATP -> 1D-myo-inositol-1,3,4,5,6-pentakisphosphate + ADP + H+  (nucleus)
   Genes: IPMK

73. ATP:1D-myo-inositol-1,4,5-trisphosphate 6-phosphotransferase, EC 2.7.1.151
   ATP + D-myo-inositol-1,4,5-trisphosphate -> 1D-myo-inositol-1,4,5,6-tetrakisphosphate + ADP + H+  (nucleus)
   Genes: IPMK

74. ATP:1D-myo-inositol-1,4,5-trisphosphate 3-phosphotransferase, EC 2.7.1.151
   ATP + D-myo-inositol-1,4,5-trisphosphate -> 1D-myo-inositol-1,3,4,5-tetrakisphosphate + ADP + H+  (nucleus)
   Genes: IPMK

75. Phosphatidylinositol-3,4,5-trisphosphate 3-phosphohydrolase, EC 3.1.3.67
   H2O + phosphatidylinositol-3,4,5-trisphosphate -> phosphatidylinositol-4,5-bisphosphate + Pi  (nucleus)
   Genes: PTEN

76. ATP:1-phosphatidyl-1D-myo-inositol-4,5-bisphosphate 3-phosphotransferase
   ATP + phosphatidylinositol-4,5-bisphosphate -> ADP + H+ + phosphatidylinositol-3,4,5-trisphosphate  (nucleus)
   Genes: PIK3CB or PIK3CG or PIK3CA or PIK3CD

77. 1-phosphatidyl-1D-myo-inositol-3,4,5-trisphosphate 5-phosphohydrolase
   H2O + phosphatidylinositol-3,4,5-trisphosphate -> 1-phosphatidyl-1D-myo-inositol-3,4-bisphosphate + Pi  (nucleus)
   Genes: INPPL1 or INPP5D

78. 1-Phosphatidyl-1D-myo-inositol 3,4-bisphosphate 3-phosphohydrolase
   1-phosphatidyl-1D-myo-inositol-3,4-bisphosphate + H2O -> 1-phosphatidyl-1D-myo-inositol-4-phosphate + Pi  (nucleus)
   Genes: MTM1

79. ATP:1-phosphatidyl-1D-myo-inositol-4-phosphate 3-phosphotransferase
   1-phosphatidyl-1D-myo-inositol-4-phosphate + ATP -> 1-phosphatidyl-1D-myo-inositol-3,4-bisphosphate + ADP + H+  (nucleus)
   Genes: (PIK3C2A and PIK3C2B) or PIK3C2G

80. 1-phosphatidyl-1D-myo-inositol-3,4-bisphosphate 4-phosphohydrolase
   1-phosphatidyl-1D-myo-inositol-3,4-bisphosphate + H2O -> 1-phosphatidyl-1D-myo-inositol-3-phosphate + Pi  (nucleus)
   Genes: INPP4A or INPP4B

81. 1-Phosphatidyl-1D-myo-inositol 3-phosphate 3-phosphohydrolase
   1-phosphatidyl-1D-myo-inositol-3-phosphate + H2O -> PI pool + Pi  (nucleus)
   Genes: MTM1

82. ATP:1-phosphatidyl-1D-myo-inositol 3-phosphotransferase
   ATP + PI pool -> 1-phosphatidyl-1D-myo-inositol-3-phosphate + ADP + H+  (nucleus)
   Genes: PIK3C3

83. MAR08814
   1-phosphatidyl-1D-myo-inositol-3-phosphate + ATP -> 1-phosphatidyl-1D-myo-inositol-3,4-bisphosphate + ADP + H+  (nucleus)
   Genes: PIP5K1B or PIP5K1A or PIP5KL1 or PIP5K1C

84. MAR08811
   1-phosphatidyl-1D-myo-inositol-3,4-bisphosphate + ATP -> ADP + H+ + phosphatidylinositol-3,4,5-trisphosphate  (nucleus)
   Genes: PIP5K1B or PIP5K1A or PIP5KL1 or PIP5K1C

85. ATP:1-Phosphatidyl-1D-myo-inositol 4-phosphotransferase
   ATP + PI pool -> 1-phosphatidyl-1D-myo-inositol-4-phosphate + ADP + H+  (nucleus)
   Genes: PI4K2B or PI4KB or PI4K2A or PI4KA

86. ATP:1-Phosphatidyl-1D-myo-inositol 4-phosphotransferase
   1-phosphatidyl-1D-myo-inositol-4-phosphate + H2O -> PI pool + Pi  (nucleus)

87. MAR08831
   ATP + PI pool -> 1-phosphatidyl-1D-myo-inositol-5-phosphate + ADP + H+  (nucleus)
   Genes: PIP5K1B or PIP5K1A or PIP5KL1 or PIP5K1C

88. ATP:1-phosphatidyl-1D-myo-inositol-5-phosphate 4-phosphotransferase
   1-phosphatidyl-1D-myo-inositol-5-phosphate + ATP -> ADP + H+ + phosphatidylinositol-4,5-bisphosphate  (nucleus)
   Genes: PIP4K2A or PIP4K2C or PIP4K2B

89. Phosphatidyl-myo-inositol-4,5-bisphosphate 4-phosphohydrolase
   H2O + phosphatidylinositol-4,5-bisphosphate -> 1-phosphatidyl-1D-myo-inositol-4-phosphate + Pi  (nucleus)
   Genes: SYNJ2 or OCRL or INPP5E or SYNJ1 or INPP5B

90. ATP:1-phosphatidyl-1D-myo-inositol-4-phosphate 5-phosphotransferase
   1-phosphatidyl-1D-myo-inositol-4-phosphate + ATP -> ADP + H+ + phosphatidylinositol-4,5-bisphosphate  (nucleus)
   Genes: PIP5K1B or PIP5K1A or PIP5KL1 or PIP5K1C

91. 1-Phosphatidyl-1D-myo-inositol-4,5-bisphosphate inositoltrisphosphohydrolase, EC 3.1.4.11
   H2O + phosphatidylinositol-4,5-bisphosphate -> D-myo-inositol-1,4,5-trisphosphate + H+ + 1,2-diacylglycerol-LD-PI pool  (nucleus)
   Genes: PLCB4 or PLCD4 or PLCG1 or PLCB2 or PLCE1 or PLCZ1 or PLCB3 or PLCD3 or PLCB1 or PLCD1 or PLCG2

92. MAR08823, EC 3.1.4.11
   1-phosphatidyl-1D-myo-inositol-4-phosphate + H2O -> 1D-myo-inositol-1,4-bisphosphate + H+ + 1,2-diacylglycerol-LD-PI pool  (nucleus)
   Genes: PLCB1

93. MAR08833, EC 3.1.4.11
   H2O + PI pool -> H+ + inositol-1-phosphate + 1,2-diacylglycerol-LD-PI pool  (nucleus)
   Genes: PLCB1

Genes: PLCB4, PLCH1, PLCD4, PLCG1, PLCB2, PLCE1, PLCZ1, PLCH2, PLCB3, PLCD3, PLCB1, PLCD1, PLCG2, PLCXD2, ISYNA1, MIOX, BPNT2, IMPA1, IMPA2, PIK3C3, MTMR12, MTM1, PIKFYVE, MTMR7, PHPT1, MTMR1, MTMR2, MTMR8, TNS2, NT5DC3, FIG4, NT5C, SGPP1, CTDSPL2, PTPRQ, MTMR6, DUSP11, SGPP2, MTMR14, INPPL1, PMPCA, INPP5F, ASB12, NT5M, PLPP6, SACM1L, MDP1, PI4K2B, PI4KB, PI4K2A, PI4KA, PIK3C2A, PIK3C2B, PIK3C2G, PIK3R5, INPP4A, INPP4B, TPTE2, PTEN, PIP5K1B, PIP5K1A, PIP5KL1, PIP5K1C, SYNJ2, OCRL, INPP5E, SYNJ1, INPP5B, PIP4P2, PIP4P1, PIP4K2A, PIP4K2C, PIP4K2B, PIK3CA, PIK3R1, PIK3CB, PIK3R2, PIK3CG, PIK3R3, PIK3CD, INPP5A, INPP5K, INPP5J, INPP1, ITPKC, ITPKA, ITPKB, MINPP1, INPP5D, ITPK1, IPMK, IPPK, IP6K2, PPIP5K2, IP6K3, PPIP5K1, IP6K1, NUDT10, NUDT4, NUDT11, NUDT3

Subsystem: Inositol phosphate metabolism